One subsystem of 1965562.0 (lanl/friendlyNets), a genome-scale metabolic model of Lachnoclostridium sp. An14: 5 reactions and 5 genes.
The model file names no subsystems; reactions are grouped by the subsystem or pathway that their identifiers have in BiGG, VMH, KEGG or MetaCyc, so a group may be only a fragment of its pathway.

reaction | equation | compartment | EC | gene rule | PMID
dTTP:alpha-D-glucose-1-phosphate thymidylyltransferase | Glucose-1-phosphate + TTP => PPi + dTDPglucose | cytosol | 2.7.7.24 | WP_087222308.1 | -
dTDPglucose 4,6-hydro-lyase | dTDPglucose => H2O + dTDP-4-oxo-6-deoxy-D-glucose | cytosol | 4.2.1.46 | WP_087222311.1 | -
dTDP-4-dehydro-6-deoxy-D-glucose 3,5-epimerase | dTDP-4-oxo-6-deoxy-D-glucose <=> dTDP-4-oxo-L-rhamnose | cytosol | 5.1.3.13 | WP_087223935.1 | -
dTDP-6-deoxy-L-mannose:NADP+ 4-oxidoreductase | dTDP-rhamnose + NADP <=> NADPH + H+ + dTDP-4-oxo-L-rhamnose | cytosol | 1.1.1.133 | WP_087222313.1 | -
ATP:D-glucose 6-phosphotransferase | ATP + D-Glucose => ADP + H+ + D-glucose-6-phosphate | cytosol | 2.7.1.1, 2.7.1.2 | WP_087222935.1 | -

Genes: WP_087223935.1, WP_087222311.1, WP_087222308.1, WP_087222935.1, WP_087222313.1

Subsystem: Streptomycin biosynthesis